1006543.3 (emmamglass/PATHGENN): beta-Alanine metabolism
Organism: Staphylococcus aureus subsp. aureus T0131
5 reactions and 7 genes.
The model file names no subsystems; reactions are grouped by the subsystem or pathway that their identifiers have in BiGG, VMH, KEGG or MetaCyc, so a group may be only a fragment of its pathway.
Identifiers like sau:SA1924 are KEGG genes, often of other species, which seem to stand in for this genome's matching genes.

1. 3-aminopropanal:NAD+ oxidoreductase, EC 1.2.1.-, 1.2.1.19, 1.2.1.3
   3-Aminopropanal + H2O + NAD ⇌ beta-Alanine + NADH + 2 H+  (cytosol)
   Genes: sau:SA1924 or sut:SAT0131_02050 or sar:SAR0169

2. Pantoate:Beta-Alanine Ligase (Amp-Forming), EC 6.3.2.1
   Pantoate + ATP + beta-Alanine → PAN + PPi + AMP + 2 H+  (cytosol)
   Genes: sut:SAT0131_02830

3. 3-Aminopropanoate:2-oxoglutarate aminotransferase, EC 2.6.1.19, 2.6.1.55
   2-Oxoglutarate + beta-Alanine ⇌ 3-Oxopropanoate + L-Glutamate  (cytosol)
   Genes: sar:SAR2682

4. L-Aspartate 1-Carboxy-Lyase (Beta-Alanine-Forming), EC 4.1.1.11, 4.1.1.15
   L-Aspartate + H+ → beta-Alanine + CO2  (cytosol)
   Genes: sah:SaurJH1_2673

5. 3-Hydroxypropionyl-CoA hydro-lyase, EC 4.2.1.116, 4.2.1.17
   3-Hydroxypropanoyl-CoA ⇌ Acrylyl-CoA + H2O  (cytosol)
   Genes: dex:HWD60_13890

Genes: sau:SA1924, sut:SAT0131_02050, sar:SAR0169, sah:SaurJH1_2673, sut:SAT0131_02830, dex:HWD60_13890, sar:SAR2682